A KEGG organism pathway
Organism: Mycolicibacterium mageritense (Prokaryotes > Bacteria > Actinomycetota > Mycolicibacterium) (part 2 of 3)
Derived from the reference map by orthology, which does not show that the pathway is active here.

## Further reactions
  OPC8-CoA <=> trans-2-Enoyl-OPC8-CoA. OPC8-CoA + FAD <=> trans-2-Enoyl-OPC8-CoA + FADH2 (R07888, EC 1.3.3.6). Catalysed by acyl-CoA oxidase: MMAGJ_75050.
  3-Oxo-OPC8-CoA <=> OPC6-CoA. OPC6-CoA + Acetyl-CoA <=> CoA + 3-Oxo-OPC8-CoA (R07891, EC 2.3.1.16). Catalysed by acetyl-CoA acyltransferase: MMAGJ_34290, MMAGJ_34700, MMAGJ_01000, MMAGJ_05030, ltp1 (MMAGJ_06310), MMAGJ_56400, MMAGJ_60010.
  OPC6-CoA <=> trans-2-Enoyl-OPC6-CoA. OPC6-CoA + FAD <=> trans-2-Enoyl-OPC6-CoA + FADH2 (R07892, EC 1.3.3.6). Catalysed by acyl-CoA oxidase: MMAGJ_75050.
  3-Oxo-OPC6-CoA <=> OPC4-CoA. OPC4-CoA + Acetyl-CoA <=> CoA + 3-Oxo-OPC6-CoA (R07895, EC 2.3.1.16). Catalysed by acetyl-CoA acyltransferase: MMAGJ_34290, MMAGJ_34700, MMAGJ_01000, MMAGJ_05030, ltp1, MMAGJ_56400, MMAGJ_60010.
  OPC4-CoA <=> trans-2-Enoyl-OPC4-CoA. OPC4-CoA + FAD <=> trans-2-Enoyl-OPC4-CoA + FADH2 (R07896, EC 1.3.3.6). Catalysed by acyl-CoA oxidase: MMAGJ_75050.
  3-Oxo-OPC4-CoA <=> (+)-7-Isojasmonic acid CoA. (+)-7-Isojasmonic acid CoA + Acetyl-CoA <=> CoA + 3-Oxo-OPC4-CoA (R07899, EC 2.3.1.16). Catalysed by acetyl-CoA acyltransferase: MMAGJ_34290, MMAGJ_34700, MMAGJ_01000, MMAGJ_05030, ltp1, MMAGJ_56400, MMAGJ_60010.
  Acetyl-CoA <=> Acetoacetyl-CoA. 2 Acetyl-CoA <=> CoA + Acetoacetyl-CoA (R00238, EC 2.3.1.16, 2.3.1.9). Catalysed by acetyl-CoA C-acetyltransferase: MMAGJ_01890, MMAGJ_06140, MMAGJ_08860, MMAGJ_11800, MMAGJ_16730, MMAGJ_18450, MMAGJ_34290, MMAGJ_34700, MMAGJ_35010, MMAGJ_48040, MMAGJ_51390, MMAGJ_51530, MMAGJ_66390; acetyl-CoA acyltransferase: MMAGJ_34290, MMAGJ_34700, MMAGJ_01000, MMAGJ_05030, ltp1, MMAGJ_56400, MMAGJ_60010.
  trans-Anhydromevalonate 5-phosphate <=> Isopentenyl phosphate. trans-Anhydromevalonate 5-phosphate <=> Isopentenyl phosphate + CO2 (R12895, EC 4.1.1.126). Catalysed by flavin prenyltransferase: ubiX (MMAGJ_34590), MMAGJ_45140.
  (5S,6S)-6-Amino-5-hydroxycyclohexa-1,3-diene-1-carboxylate <=> (1R,6S)-6-Amino-5-oxocyclohex-2-ene-1-carboxylate (R09707, EC 5.3.3.17). Catalysed by trans-2,3-dihydro-3-hydroxyanthranilate isomerase: MMAGJ_17520.
  5-Methylphenazine-1-carboxylate <=> Pyocyanine. 5-Methylphenazine-1-carboxylate + NADH + Oxygen <=> Pyocyanine + NAD+ + CO2 + H2O (R11346, EC 1.14.13.218). Catalysed by 5-methylphenazine-1-carboxylate 1-monooxygenase: MMAGJ_70400.
  D-Ribulose 1,5-bisphosphate <=> 2-Phosphoglycolate + 3-Phospho-D-glycerate. D-Ribulose 1,5-bisphosphate + Oxygen <=> 3-Phospho-D-glycerate + 2-Phosphoglycolate (R03140, EC 4.1.1.39). Catalysed by ribulose-bisphosphate carboxylase large chain: cbbL (MMAGJ_36280); ribulose-bisphosphate carboxylase small chain: MMAGJ_36290.
  2-Phosphoglycolate <=> Glycolate. 2-Phosphoglycolate + H2O <=> Glycolate + Orthophosphate (R01334, EC 3.1.3.18). Catalysed by phosphoglycolate phosphatase: MMAGJ_08680, MMAGJ_19150, MMAGJ_72830.
  Glycolate + Oxygen <=> Glyoxylate + Hydrogen peroxide (R00475, EC 1.1.3.15). Catalysed by glycolate dehydrogenase FAD-linked subunit: MMAGJ_03260, MMAGJ_18970.
  Hydrogen peroxide <=> Oxygen. 2 Hydrogen peroxide <=> Oxygen + 2 H2O (R00009, EC 1.11.1.6). Catalysed by catalase: MMAGJ_07670, MMAGJ_19360, MMAGJ_60700.
  Glycine <=> L-Serine. 5,10-Methylenetetrahydrofolate + Glycine + H2O <=> Tetrahydrofolate + L-Serine (R00945, EC 2.1.2.1). Catalysed by glycine hydroxymethyltransferase: glyA1 (MMAGJ_05870), glyA_1 (MMAGJ_05880), glyA2 (MMAGJ_13810), glyA_2 (MMAGJ_50930).
  Hydroxypyruvate <=> D-Glycerate. D-Glycerate + NAD+ <=> Hydroxypyruvate + NADH + H+ (R01388, EC 1.1.1.26). Catalysed by glyoxylate reductase: MMAGJ_50770.
  Glycine <=> Ammonia. Glycine + Tetrahydrofolate + NAD+ <=> 5,10-Methylenetetrahydrofolate + Ammonia + CO2 + NADH + H+ (R01221, EC 1.4.1.27). Catalysed by glycine cleavage system P protein (glycine dehydrogenase): gcvP_1 (MMAGJ_13840), gcvP_2 (MMAGJ_66720); dihydrolipoyl dehydrogenase: acoL (MMAGJ_10230), pdhD (MMAGJ_13780), acoD (MMAGJ_16410), MMAGJ_25270, lpdA (MMAGJ_37890); glycine cleavage system T protein (aminomethyltransferase): gcvT_1 (MMAGJ_13830), gcvT_2 (MMAGJ_72460); glycine cleavage system H protein: gcvH_1 (MMAGJ_13820), gcvH_2 (MMAGJ_66780).
  4-Hydroxy-3-polyprenylbenzoate <=> 2-Polyprenylphenol. 2-Polyprenylphenol + CO2 <=> 4-Hydroxy-3-polyprenylbenzoate (R04985, EC 4.1.1.98). Catalysed by flavin prenyltransferase: ubiX, MMAGJ_45140.
  2-Methoxy-6-all-trans-polyprenyl-1,4-benzoquinol <=> 5-Methoxy-2-methyl-3-(all-trans-polyprenyl)benzene-1,4-diol. S-Adenosyl-L-methionine + 2-Methoxy-6-all-trans-polyprenyl-1,4-benzoquinol <=> S-Adenosyl-L-homocysteine + 5-Methoxy-2-methyl-3-(all-trans-polyprenyl)benzene-1,4-diol (R09737, EC 2.1.1.201). Catalysed by demethylmenaquinone methyltransferase / 2-methoxy-6-polyprenyl-1,4-benzoquinol methylase: menG_2.
  D-Fructose 6-phosphate <=> D-Mannose 6-phosphate. D-Mannose 6-phosphate <=> D-Fructose 6-phosphate (R00772, EC 5.3.1.8). Catalysed by mannose-6-phosphate isomerase: manA (MMAGJ_47650).
  L-Galactose <=> L-Galactono-1,4-lactone. L-Galactose + NAD+ <=> L-Galactono-1,4-lactone + NADH + H+ (R07675, EC 1.1.1.122). Catalysed by D-threo-aldose 1-dehydrogenase: MMAGJ_22200.
  Anthraniloyl-CoA <=> 2-Methylquinolin-4-ol. Anthraniloyl-CoA + 2 Malonyl-CoA <=> 2-Methylquinolin-4-ol + 3 CO2 + 3 CoA (R12049, EC 2.3.1.-). Catalysed by acyl carrier protein: MMAGJ_69180, acpM (MMAGJ_73550).
  Indoleglycerol phosphate <=> Indole. Indoleglycerol phosphate <=> Indole + D-Glyceraldehyde 3-phosphate (R02340, EC 4.2.1.20). Catalysed by tryptophan synthase alpha chain: trpA; tryptophan synthase beta chain: trpB; tryptophan synthase beta chain: MMAGJ_63610.
  L-Methionine <=> S-Adenosyl-L-methionine. Orthophosphate + Diphosphate + S-Adenosyl-L-methionine <=> ATP + L-Methionine + H2O (R00177, EC 2.5.1.6). Catalysed by S-adenosylmethionine synthetase: metK (MMAGJ_60640).
  L-4-Hydroxyphenylglycine + L-Arginine + L-Serine <=> Nocardicin G. 5 ATP + 3 L-4-Hydroxyphenylglycine + L-Arginine + L-Serine + H2O <=> 5 AMP + 5 Diphosphate + Nocardicin G + L-4-Hydroxyphenylglycyl-L-arginine (R10880). Catalysed by MbtH protein: MMAGJ_75450.
  L-Tryptophan <=> Tryptamine. L-Tryptophan <=> Tryptamine + CO2 (R00685, EC 4.1.1.105, 4.1.1.28). Catalysed by aromatic-L-amino-acid/L-tryptophan decarboxylase: MMAGJ_65400.
  Prephenate <=> Phenylpyruvate. Prephenate <=> Phenylpyruvate + H2O + CO2 (R01373, EC 4.2.1.51). Catalysed by prephenate dehydratase: pheA (MMAGJ_28100).
  Phenylpyruvate <=> L-Phenylalanine. L-Phenylalanine + 2-Oxoglutarate <=> Phenylpyruvate + L-Glutamate (R00694, EC 2.6.1.9). Catalysed by histidinol-phosphate aminotransferase: pat, MMAGJ_43640, hisC, MMAGJ_69160, MMAGJ_72820.
  Fe-coproporphyrin III <=> Heme. Fe-coproporphyrin III + 2 Hydrogen peroxide <=> Heme + 2 CO2 + 4 H2O (R11522, EC 1.3.98.5). Catalysed by hydrogen peroxide-dependent heme synthase: MMAGJ_58360.
  L-Arogenate <=> L-Phenylalanine. L-Arogenate <=> L-Phenylalanine + H2O + CO2 (R00691, EC 4.2.1.51). Catalysed by prephenate dehydratase: pheA.
  O-Acetyl-L-serine + Hydrogen sulfide <=> L-Cysteine. O-Acetyl-L-serine + Hydrogen sulfide <=> L-Cysteine + Acetate (R00897, EC 2.5.1.47). Catalysed by cysteine synthase: MMAGJ_31760.
  Ultra-long-chain mono-unsaturated 3-oxo-fatty acyl-[acyl-carrier protein] <=> Ultra-long-chain mono-unsaturated (3R)-3-hydroxyacyl-[acyl-carrier protein]. Ultra-long-chain mono-unsaturated (3R)-3-hydroxyacyl-[acyl-carrier protein] + NADP+ <=> Ultra-long-chain mono-unsaturated 3-oxo-fatty acyl-[acyl-carrier protein] + NADPH + H+ (R13267, EC 1.1.1.-). Catalysed by meromycolic acid 3-oxoacyl-[acyl-carrier protein] reductase: fabG_8 (MMAGJ_61600).
  Ultra-long-chain mono-unsaturated (3R)-3-hydroxyacyl-[acyl-carrier protein] <=> Ultra-long-chain mono-unsaturated trans-2-enoyl-[acyl-carrier protein]. Ultra-long-chain mono-unsaturated (3R)-3-hydroxyacyl-[acyl-carrier protein] <=> Ultra-long-chain mono-unsaturated trans-2-enoyl-[acyl-carrier protein] + H2O (R13268, EC 4.2.1.-). Catalysed by meromycolic acid (3R)-3-hydroxyacyl-[acyl-carrier protein] dehydratase HadB: MMAGJ_41930; meromycolic acid (3R)-3-hydroxyacyl-[acyl-carrier protein] dehydratase HadAB: MMAGJ_25670.
  Ultra-long-chain mono-unsaturated trans-2-enoyl-[acyl-carrier protein] <=> Ultra-long-chain mono-unsaturated acyl-[acyl-carrier protein]. Ultra-long-chain mono-unsaturated acyl-[acyl-carrier protein] + NAD+ <=> Ultra-long-chain mono-unsaturated trans-2-enoyl-[acyl-carrier protein] + NADH + H+ (R13269, EC 1.3.1.118). Catalysed by meromycolic acid enoyl-[acyl-carrier protein] reductase: inhA (MMAGJ_61610).
  Ultra-long-chain di-unsaturated acyl-[acyl-carrier protein] + Malonyl-[acyl-carrier protein] <=> Ultra-long-chain di-unsaturated 3-oxo-fatty acyl-[acyl-carrier protein]. Ultra-long-chain di-unsaturated acyl-[acyl-carrier protein] + Malonyl-[acyl-carrier protein] <=> Ultra-long-chain di-unsaturated 3-oxo-fatty acyl-[acyl-carrier protein] + CO2 + Acyl-carrier protein (R13270, EC 2.3.1.294). Catalysed by meromycolic acid 3-oxoacyl-[acyl-carrier protein] synthase II: MMAGJ_40560, MMAGJ_73570.
  Ultra-long-chain di-unsaturated 3-oxo-fatty acyl-[acyl-carrier protein] <=> Ultra-long-chain di-unsaturated (3R)-3-hydroxyacyl-[acyl-carrier protein]. Ultra-long-chain di-unsaturated (3R)-3-hydroxyacyl-[acyl-carrier protein] + NADP+ <=> Ultra-long-chain di-unsaturated 3-oxo-fatty acyl-[acyl-carrier protein] + NADPH + H+ (R13271, EC 1.1.1.-). Catalysed by meromycolic acid 3-oxoacyl-[acyl-carrier protein] reductase: fabG_8.
  Ultra-long-chain di-unsaturated (3R)-3-hydroxyacyl-[acyl-carrier protein] <=> Ultra-long-chain di-unsaturated trans-2-enoyl-[acyl-carrier protein]. Ultra-long-chain di-unsaturated (3R)-3-hydroxyacyl-[acyl-carrier protein] <=> Ultra-long-chain di-unsaturated trans-2-enoyl-[acyl-carrier protein] + H2O (R13272, EC 4.2.1.-). Catalysed by meromycolic acid (3R)-3-hydroxyacyl-[acyl-carrier protein] dehydratase HadB: MMAGJ_41930.
  Ultra-long-chain di-unsaturated trans-2-enoyl-[acyl-carrier protein] <=> Ultra-long-chain di-unsaturated acyl-[acyl-carrier protein]. Ultra-long-chain di-unsaturated acyl-[acyl-carrier protein] + NAD+ <=> Ultra-long-chain di-unsaturated trans-2-enoyl-[acyl-carrier protein] + NADH + H+ (R13273, EC 1.3.1.118). Catalysed by meromycolic acid enoyl-[acyl-carrier protein] reductase: inhA.
  Acetyl-CoA <=> Malonyl-CoA. ATP + Acetyl-CoA + HCO3- <=> ADP + Orthophosphate + Malonyl-CoA (R00742, EC 6.4.1.2). Catalysed by acetyl-CoA carboxylase biotin carboxyl carrier protein: MMAGJ_48210; acetyl-CoA/propionyl-CoA/long-chain acyl-CoA carboxylase, biotin carboxylase, biotin carboxyl carrier protein: MMAGJ_47200; acetyl-CoA/propionyl-CoA carboxylase carboxyl transferase subunit: MMAGJ_73580.
  Acetaldehyde <=> Acetate. Acetaldehyde + NAD+ + H2O <=> Acetate + NADH + H+ (R00710, EC 1.2.1.3). Catalysed by aldehyde dehydrogenase (NAD+): MMAGJ_00670, MMAGJ_18830, MMAGJ_35640, MMAGJ_45560, MMAGJ_51660.
  Acetate <=> Acetyl-CoA. ATP + Acetate + CoA <=> AMP + Diphosphate + Acetyl-CoA (R00235, EC 6.2.1.1). Catalysed by acetyl-CoA synthetase: MMAGJ_10780, MMAGJ_31980.
  Propanoyl-CoA + Acetyl-CoA <=> 2-Methylacetoacetyl-CoA. Propanoyl-CoA + Acetyl-CoA <=> CoA + 2-Methylacetoacetyl-CoA (R00927, EC 2.3.1.16). Catalysed by acetyl-CoA acyltransferase: MMAGJ_34290, MMAGJ_34700, MMAGJ_01000, MMAGJ_05030, ltp1, MMAGJ_56400, MMAGJ_60010.
  cis-beta-D-Glucosyl-2-hydroxycinnamate <=> cis-2-Hydroxycinnamate. cis-beta-D-Glucosyl-2-hydroxycinnamate + H2O <=> cis-2-Hydroxycinnamate + D-Glucose (R04998, EC 3.2.1.21). Catalysed by beta-glucosidase: MMAGJ_55490.
  Acetaldehyde <=> Acetate. Acetaldehyde + NADP+ + H2O <=> Acetate + NADPH + H+ (R00711, EC 1.2.1.-). Catalysed by aldehyde dehydrogenase: MMAGJ_37870, MMAGJ_44170.
  Malonyl-CoA <=> Dodecanoyl-[acyl-carrier protein]. Malonyl-CoA + Acetyl-CoA <=> Dodecanoyl-[acyl-carrier protein] (R11671). Catalysed by 3-oxoacyl-[acyl-carrier protein] reductase: fabG_2 (MMAGJ_18460), MMAGJ_19330, MMAGJ_74260.
  Phosphoenolpyruvate + Glycerone <=> Pyruvate + Glycerone phosphate (R01012, EC 2.7.1.121). Catalysed by phosphoenolpyruvate---glycerone phosphotransferase subunit DhaK: dhaK (MMAGJ_50610).
  Pyruvate <=> Phosphoenolpyruvate. ATP + Pyruvate + H2O <=> AMP + Phosphoenolpyruvate + Orthophosphate (R00199, EC 2.7.9.2). Catalysed by pyruvate, water dikinase: MMAGJ_67370.
  Pyruvate <=> Phosphoenolpyruvate. ATP + Pyruvate <=> ADP + Phosphoenolpyruvate (R00200, EC 2.7.1.40). Catalysed by pyruvate kinase: pyk (MMAGJ_62590).
  Pyruvate <=> Acetyl-CoA. Pyruvate + CoA + NAD+ <=> Acetyl-CoA + CO2 + NADH + H+ (R00209, EC 1.2.1.104). Catalysed by pyruvate dehydrogenase E1 component subunit alpha: pdhA (MMAGJ_10220); pyruvate dehydrogenase E1 component subunit beta: MMAGJ_10210; pyruvate dehydrogenase E1 component: MMAGJ_16110, aceE (MMAGJ_73520); dihydrolipoyl dehydrogenase: acoL, pdhD, acoD, MMAGJ_25270, lpdA; pyruvate dehydrogenase E2 component (dihydrolipoyllysine-residue acetyltransferase): MMAGJ_10200, acoC (MMAGJ_16400), MMAGJ_36970, MMAGJ_72510.
  Pyruvate <=> Acetyl-CoA. 2 Reduced ferredoxin + Acetyl-CoA + CO2 + 2 H+ <=> 2 Oxidized ferredoxin + Pyruvate + CoA (R01196, EC 1.2.7.11). Catalysed by 2-oxoglutarate/2-oxoacid ferredoxin oxidoreductase subunit alpha: MMAGJ_76810; 2-oxoglutarate/2-oxoacid ferredoxin oxidoreductase subunit beta: orB (MMAGJ_76800).
  Oxaloacetate <=> Phosphoenolpyruvate. GTP + Oxaloacetate <=> GDP + Phosphoenolpyruvate + CO2 (R00431, EC 4.1.1.32). Catalysed by phosphoenolpyruvate carboxykinase (GTP): pckG (MMAGJ_19770).
  Oxaloacetate <=> Phosphoenolpyruvate. ITP + Oxaloacetate <=> IDP + Phosphoenolpyruvate + CO2 (R00726, EC 4.1.1.32). Catalysed by phosphoenolpyruvate carboxykinase (GTP): pckG.
  4-Coumarate <=> 4-Hydroxystyrene. 4-Coumarate <=> 4-Hydroxystyrene + CO2 (R02952, EC 4.1.1.102). Catalysed by flavin prenyltransferase: ubiX, MMAGJ_45140.
  Sinapyl alcohol <=> Syringyl lignin (R03919, EC 1.11.1.21). Catalysed by catalase-peroxidase: katG2_1 (MMAGJ_13530), katG1 (MMAGJ_28550), katG2_2 (MMAGJ_63370).
  3,4-Dihydroxy-L-phenylalanine <=> Dopamine. 3,4-Dihydroxy-L-phenylalanine <=> Dopamine + CO2 (R02080, EC 4.1.1.28). Catalysed by aromatic-L-amino-acid/L-tryptophan decarboxylase: MMAGJ_65400.
  Dopamine <=> 3,4-Dihydroxyphenylacetaldehyde. Dopamine + H2O + Oxygen <=> 3,4-Dihydroxyphenylacetaldehyde + Ammonia + Hydrogen peroxide (R04300, EC 1.4.3.21, 1.4.3.4). Catalysed by monoamine oxidase: MMAGJ_31260, MMAGJ_38910, MMAGJ_49730, MMAGJ_67710, aofH (MMAGJ_76040); primary-amine oxidase: MMAGJ_04180, tynA (MMAGJ_10710), MMAGJ_55280, MMAGJ_70470.
  L-Tyrosine <=> 3-(4-Hydroxyphenyl)pyruvate. L-Tyrosine + 2-Oxoglutarate <=> 3-(4-Hydroxyphenyl)pyruvate + L-Glutamate (R00734, EC 2.6.1.9). Catalysed by histidinol-phosphate aminotransferase: pat, MMAGJ_43640, hisC, MMAGJ_69160, MMAGJ_72820.
  L-Tyrosine <=> Tyramine. L-Tyrosine <=> Tyramine + CO2 (R00736, EC 4.1.1.28). Catalysed by aromatic-L-amino-acid/L-tryptophan decarboxylase: MMAGJ_65400.
  Coniferyl alcohol <=> Guaiacyl lignin (R02596, EC 1.11.1.21). Catalysed by catalase-peroxidase: katG2_1, katG1, katG2_2.
  4-Coumaryl alcohol <=> p-Hydroxyphenyl lignin (R04007, EC 1.11.1.21). Catalysed by catalase-peroxidase: katG2_1, katG1, katG2_2.
  Isopentenyl diphosphate + Geranyl diphosphate <=> 2-cis,6-trans-Farnesyl diphosphate. Geranyl diphosphate + Isopentenyl diphosphate <=> 2-cis,6-trans-Farnesyl diphosphate + Diphosphate (R08528, EC 2.5.1.68). Catalysed by short-chain Z-isoprenyl diphosphate synthase: uppS_1 (MMAGJ_05950).
  2-cis,6-trans-Farnesyl diphosphate <=> trans,octacis-Decaprenyl diphosphate. 2-cis,6-trans-Farnesyl diphosphate + 7 Isopentenyl diphosphate <=> trans,octacis-Decaprenyl diphosphate + 7 Diphosphate (R09244, EC 2.5.1.86). Catalysed by trans,polycis-decaprenyl diphosphate synthase: uppS_2 (MMAGJ_75300).
  Dimethylallyl diphosphate <=> tRNA containing 6-isopentenyladenosine. Dimethylallyl diphosphate + tRNA adenine <=> Diphosphate + tRNA containing 6-isopentenyladenosine (R01122, EC 2.5.1.75). Catalysed by tRNA dimethylallyltransferase: miaA (MMAGJ_57220).
  Dimethylallyl diphosphate <=> 1-Hydroxy-2-methyl-2-butenyl 4-diphosphate. Dimethylallyl diphosphate + 2 Oxidized ferredoxin + H2O <=> 1-Hydroxy-2-methyl-2-butenyl 4-diphosphate + 2 Reduced ferredoxin + 2 H+ (R08210, EC 1.17.7.4). Catalysed by 4-hydroxy-3-methylbut-2-en-1-yl diphosphate reductase: ispH.
  Menaquinone <=> Menaquinol. Menaquinone + H+ + NADH <=> Menaquinol + NAD+ (R02964, EC 1.6.5.2). Catalysed by NAD(P)H dehydrogenase (quinone): MMAGJ_25370, wrbA (MMAGJ_53600), MMAGJ_71270.
  Phenazine-1-carboxylate <=> 1-Hydroxyphenazine. Phenazine-1-carboxylate + NADH + Oxygen + H+ <=> 1-Hydroxyphenazine + NAD+ + CO2 + H2O (R11578, EC 1.14.13.218). Catalysed by 5-methylphenazine-1-carboxylate 1-monooxygenase: MMAGJ_70400.
  2,3-Dihydroxybenzoate <=> Enterochelin. 6 ATP + 3 2,3-Dihydroxybenzoate + 3 L-Serine <=> Enterochelin + 6 AMP + 6 Diphosphate (R07644, EC 6.3.2.14). Catalysed by enterobactin synthetase component D / holo-[acyl-carrier protein] synthase: MMAGJ_56370.
  Isochorismate <=> Salicylate. Isochorismate <=> Salicylate + Pyruvate (R06602, EC 4.2.99.21). Catalysed by salicylate synthetase: MMAGJ_75640.
  Phylloquinol <=> Phylloquinone. Phylloquinone + NADH + H+ <=> Phylloquinol + NAD+ (R03816, EC 1.6.5.2). Catalysed by NAD(P)H dehydrogenase (quinone): MMAGJ_25370, wrbA, MMAGJ_71270.
  Diacetyl <=> (S)-Acetoin. Diacetyl + NADH + H+ <=> (S)-Acetoin + NAD+ (R09078, EC 1.1.1.304). Catalysed by meso-butanediol dehydrogenase / (S,S)-butanediol dehydrogenase / diacetyl reductase: MMAGJ_03110, MMAGJ_61290; meso-butanediol dehydrogenase / (S,S)-butanediol dehydrogenase / diacetyl reductase: MMAGJ_74340.
  L-Valine <=> 3-Methyl-2-oxobutanoic acid. L-Valine + Pyruvate <=> 3-Methyl-2-oxobutanoic acid + L-Alanine (R01215, EC 2.6.1.66). Catalysed by alanine-synthesizing transaminase: MMAGJ_14140.
  L-Valine <=> 3-Methyl-2-oxobutanoic acid. L-Valine + H2O + NAD+ <=> 3-Methyl-2-oxobutanoic acid + Ammonia + NADH + H+ (R01434, EC 1.4.1.23). Catalysed by valine dehydrogenase (NAD+): MMAGJ_11070.
  2-Oxoglutarate <=> Succinyl-CoA. 2 Reduced ferredoxin + Succinyl-CoA + CO2 + 2 H+ <=> 2 Oxidized ferredoxin + 2-Oxoglutarate + CoA (R01197, EC 1.2.7.11, 1.2.7.3). Catalysed by 2-oxoglutarate/2-oxoacid ferredoxin oxidoreductase subunit alpha: MMAGJ_76810; 2-oxoglutarate/2-oxoacid ferredoxin oxidoreductase subunit beta: orB.
  2-Oxoglutarate <=> Succinyl-CoA. 2-Oxoglutarate + CoA + NAD+ <=> Succinyl-CoA + CO2 + NADH + H+ (R08549, EC 1.2.1.105). Catalysed by dihydrolipoyl dehydrogenase: acoL, pdhD, acoD, MMAGJ_25270, lpdA; 2-oxoglutarate dehydrogenase E2 component (dihydrolipoamide succinyltransferase): MMAGJ_16120; multifunctional 2-oxoglutarate metabolism enzyme: kgd (MMAGJ_03510).
  L-Glutamate <=> 2-Oxoglutarate. 2 L-Glutamate + NADP+ <=> L-Glutamine + 2-Oxoglutarate + NADPH + H+ (R00114, EC 1.4.1.13). Catalysed by glutamate synthase (NADPH) large chain: MMAGJ_27740, MMAGJ_62570; glutamate synthase (NADPH) small chain: gltD (MMAGJ_27750), MMAGJ_62580.
  L-Glutamate <=> L-Glutamyl 5-phosphate. ATP + L-Glutamate <=> ADP + L-Glutamyl 5-phosphate (R00239, EC 2.7.2.11). Catalysed by glutamate 5-kinase: proB (MMAGJ_76630).
  L-Glutamate <=> N-Acetyl-L-glutamate. Acetyl-CoA + L-Glutamate <=> CoA + N-Acetyl-L-glutamate (R00259, EC 2.3.1.1). Catalysed by amino-acid N-acetyltransferase: MMAGJ_57000; glutamate N-acetyltransferase / amino-acid N-acetyltransferase: argJ (MMAGJ_69530); N-acetylglutamate synthase: MMAGJ_37250.
  N-Acetyl-L-glutamate <=> N-Acetyl-L-glutamate 5-phosphate. ATP + N-Acetyl-L-glutamate <=> ADP + N-Acetyl-L-glutamate 5-phosphate (R02649, EC 2.7.2.8). Catalysed by acetylglutamate kinase: argB (MMAGJ_69520).
  L-Glutamate + L-Aspartate 4-semialdehyde <=> 2-Oxoglutarate + L-2,4-Diaminobutanoate (R06977, EC 2.6.1.76). Catalysed by diaminobutyrate-2-oxoglutarate transaminase: ectB (MMAGJ_71010).
  Uroporphyrinogen I <=> Coproporphyrinogen I. Uroporphyrinogen I <=> Coproporphyrinogen I + 4 CO2 (R04972, EC 4.1.1.37). Catalysed by uroporphyrinogen decarboxylase: hemE.
  Coproporphyrinogen III <=> Coproporphyrin III. Coproporphyrinogen III + 3 Oxygen <=> Coproporphyrin III + 3 Hydrogen peroxide (R04178, EC 1.3.3.15). Catalysed by protoporphyrinogen/coproporphyrinogen III oxidase: hemG.
  Protoporphyrin <=> Magnesium protoporphyrin. ATP + Protoporphyrin + Magnesium cation + H2O <=> ADP + Orthophosphate + Magnesium protoporphyrin + 2 H+ (R03877, EC 6.6.1.1). Catalysed by magnesium chelatase subunit D: MMAGJ_56030; magnesium chelatase subunit I: MMAGJ_08720.
  Heme <=> Heme O. Heme + H2O + trans,trans-Farnesyl diphosphate <=> Heme O + Diphosphate (R07411, EC 2.5.1.141). Catalysed by heme o synthase: ctaB (MMAGJ_61210).
  Heme O <=> Heme A. Heme O + H2O + 2 Acceptor <=> Heme A + 2 Reduced acceptor (R07412, EC 1.17.99.9). Catalysed by heme a synthase: MMAGJ_61340.
  Heme <=> Biliverdin. Heme + 6 Reduced ferredoxin + 3 Oxygen + 6 H+ <=> Biliverdin + Fe2+ + CO + 6 Oxidized ferredoxin + 3 H2O (R11579, EC 1.14.15.20). Catalysed by heme oxygenase (biliverdin-producing, ferredoxin): MMAGJ_23120.
  Heme <=> Biliverdin-IX-delta. Heme + 3 Reduced acceptor + 3 Oxygen <=> Biliverdin-IX-delta + CO + Fe2+ + 3 Acceptor + 3 H2O (R11816, EC 1.14.99.58). Catalysed by heme oxygenase (biliverdin-IX-beta and delta-forming): MMAGJ_27310.
  3-Phospho-D-glycerate <=> 3-Phospho-D-glyceroyl phosphate. ATP + 3-Phospho-D-glycerate <=> ADP + 3-Phospho-D-glyceroyl phosphate (R01512, EC 2.7.2.3). Catalysed by phosphoglycerate kinase: pgk (MMAGJ_61050).
  3-Phospho-D-glycerate <=> 3-Phosphonooxypyruvate. 3-Phospho-D-glycerate + NAD+ <=> 3-Phosphonooxypyruvate + NADH + H+ (R01513, EC 1.1.1.95). Catalysed by D-3-phosphoglycerate dehydrogenase / 2-oxoglutarate reductase: serA_3 (MMAGJ_53620).
  L-Serine <=> Pyruvate. L-Serine <=> Pyruvate + Ammonia (R00220, EC 4.3.1.17, 4.3.1.19). Catalysed by L-serine dehydratase: sdaA_1 (MMAGJ_13800), sdaA_2 (MMAGJ_50820); threonine dehydratase: ilvA (MMAGJ_62100), MMAGJ_65630.
  L-Serine <=> O-Phospho-L-serine. O-Phospho-L-serine + H2O <=> L-Serine + Orthophosphate (R00582, EC 3.1.3.3). Catalysed by phosphoserine phosphatase: serB (MMAGJ_52880).
  O-Phospho-L-serine <=> 3-Phosphonooxypyruvate. O-Phospho-L-serine + 2-Oxoglutarate <=> 3-Phosphonooxypyruvate + L-Glutamate (R04173, EC 2.6.1.52). Catalysed by phosphoserine aminotransferase: serC (MMAGJ_11220).
  L-Serine <=> L-Cysteine. L-Serine + Hydrogen sulfide <=> L-Cysteine + H2O (R00891, EC 4.2.1.22). Catalysed by cystathionine beta-synthase: MMAGJ_06110.
  L-Serine <=> L-Cystathionine. L-Serine + L-Homocysteine <=> L-Cystathionine + H2O (R01290, EC 4.2.1.22). Catalysed by cystathionine beta-synthase: MMAGJ_06110.
  L-Cystathionine <=> L-Cysteine. L-Cystathionine + H2O <=> L-Cysteine + Ammonia + 2-Oxobutanoate (R01001, EC 4.4.1.1). Catalysed by cystathionine gamma-lyase: MMAGJ_53770.
  L-Homocysteine <=> L-Methionine. 5-Methyltetrahydrofolate + L-Homocysteine <=> Tetrahydrofolate + L-Methionine (R00946, EC 2.1.1.13). Catalysed by 5-methyltetrahydrofolate--homocysteine methyltransferase: MMAGJ_71380.
  2-(2'-Methylthio)ethylmalic acid <=> 3-(2'-Methylthio)ethylmalic acid (R08620, EC 4.2.1.170). Catalysed by 3-isopropylmalate/(R)-2-methylmalate dehydratase large subunit: leuC.
  2-Oxo-5-methylthiopentanoic acid <=> Homomethionine. 2-Oxo-5-methylthiopentanoic acid + L-Amino acid <=> Homomethionine + 2-Oxo acid (R08622, EC 2.6.1.-). Catalysed by branched-chain amino acid aminotransferase: MMAGJ_35840, ilvE.
  L-Homocysteine <=> L-Methionine. 5-Methyltetrahydropteroyltri-L-glutamate + L-Homocysteine <=> Tetrahydropteroyltri-L-glutamate + L-Methionine (R04405, EC 2.1.1.14). Catalysed by 5-methyltetrahydropteroyltriglutamate--homocysteine methyltransferase: metE (MMAGJ_77650).
  D-Glycerate <=> 2-Phospho-D-glycerate. D-Glycerate + ATP <=> 2-Phospho-D-glycerate + ADP (R08572, EC 2.7.1.165). Catalysed by glycerate 2-kinase: MMAGJ_55320, glxK (MMAGJ_63530).
  2-Phospho-D-glycerate <=> Phosphoenolpyruvate. 2-Phospho-D-glycerate <=> Phosphoenolpyruvate + H2O (R00658, EC 4.2.1.11). Catalysed by enolase 1/2/3: eno (MMAGJ_07150).
  2-Phospho-D-glycerate <=> 3-Phospho-D-glycerate (R01518, EC 5.4.2.11). Catalysed by 2,3-bisphosphoglycerate-dependent phosphoglycerate mutase: gpmA (MMAGJ_38170).
  Ammonia <=> L-Glutamine. L-Glutamine + H2O <=> L-Glutamate + Ammonia (R00256, EC 3.5.1.2, 6.3.5.5). Catalysed by glutaminase: MMAGJ_01930, glsA (MMAGJ_70210); carbamoyl-phosphate synthase large subunit: carB; carbamoyl-phosphate synthase small subunit: carA; phosphoribosylformylglycinamidine synthase subunit PurQ / glutaminase: purQ (MMAGJ_12990).
  L-Proline <=> (S)-1-Pyrroline-5-carboxylate. L-Proline + NAD+ <=> (S)-1-Pyrroline-5-carboxylate + NADH + H+ (R01248, EC 1.5.1.2). Catalysed by pyrroline-5-carboxylate reductase: proC (MMAGJ_38550).
  L-Proline <=> (S)-1-Pyrroline-5-carboxylate. L-Proline + NADP+ <=> (S)-1-Pyrroline-5-carboxylate + NADPH + H+ (R01251, EC 1.5.1.2). Catalysed by pyrroline-5-carboxylate reductase: proC.
  ATP + Glycerol <=> ADP + sn-Glycerol 3-phosphate (R00847, EC 2.7.1.30). Catalysed by glycerol kinase: glpK (MMAGJ_31430), MMAGJ_33860.
  Links sn-Glycerol 3-phosphate and Glycerol. sn-Glycerol 3-phosphate + H2O <=> Glycerol + Orthophosphate (R00841, EC 3.1.3.21). Catalysed by glycerol-1-phosphatase: MMAGJ_36720, MMAGJ_69360, MMAGJ_74220.
  Links 1-Acylglycerol and Glycerol. 1-Acylglycerol + H2O <=> Glycerol + Fatty acid (R01351, EC 3.1.1.23). Catalysed by acylglycerol lipase: MMAGJ_20270.
  Links D-Glyceraldehyde and D-Glycerate. D-Glyceraldehyde + NAD+ + H2O <=> D-Glycerate + NADH + H+ (R01752, EC 1.2.1.3). Catalysed by aldehyde dehydrogenase (NAD+): MMAGJ_00670, MMAGJ_18830, MMAGJ_35640, MMAGJ_45560, MMAGJ_51660.
  CDP-diacylglycerol <=> Phosphatidylserine. CDP-diacylglycerol + L-Serine <=> CMP + Phosphatidylserine (R01800, EC 2.7.8.8). Catalysed by CDP-diacylglycerol---serine O-phosphatidyltransferase: MMAGJ_37530.
  Phosphatidylserine <=> Phosphatidylethanolamine. Phosphatidylserine <=> Phosphatidylethanolamine + CO2 (R02055, EC 4.1.1.65). Catalysed by phosphatidylserine decarboxylase: psd (MMAGJ_37540).
  Phosphatidate <=> CDP-diacylglycerol. CTP + Phosphatidate <=> Diphosphate + CDP-diacylglycerol (R01799, EC 2.7.7.41). Catalysed by phosphatidate cytidylyltransferase: cdsA (MMAGJ_55440).
  Phosphatidate <=> 1-Acyl-sn-glycerol 3-phosphate. Phosphatidate + CoA <=> 1-Acyl-sn-glycerol 3-phosphate + Acyl-CoA (R02241, EC 2.3.1.51). Catalysed by 1-acyl-sn-glycerol-3-phosphate acyltransferase: MMAGJ_72160.
  1,2-Diacyl-sn-glycerol <=> Phosphatidate. ATP + 1,2-Diacyl-sn-glycerol <=> ADP + Phosphatidate (R02240, EC 2.7.1.107). Catalysed by diacylglycerol kinase (ATP): MMAGJ_73640.
  Links Triacylglycerol and 1,2-Diacyl-sn-glycerol. Triacylglycerol + CoA <=> 1,2-Diacyl-sn-glycerol + Acyl-CoA (R02251, EC 2.3.1.20). Catalysed by wax synthase / diacylglycerol O-acyltransferase: MMAGJ_04530, MMAGJ_30180, MMAGJ_57600, MMAGJ_77590; diacylglycerol O-acyltransferase / trehalose O-mycolyltransferase / mycolyltransferase Ag85: MMAGJ_28330, MMAGJ_39870.
  ADP <=> ATP. ATP + NDP <=> ADP + Nucleoside triphosphate (R00331, EC 2.7.4.6). Catalysed by nucleoside-diphosphate kinase: ndk (MMAGJ_76680).
  L-Ornithine <=> L-Glutamate 5-semialdehyde. L-Ornithine + 2-Oxoglutarate <=> L-Glutamate 5-semialdehyde + L-Glutamate (R00667, EC 2.6.1.13). Catalysed by ornithine--oxo-acid transaminase: rocD (MMAGJ_42520).
  L-Glutamate 5-semialdehyde <=> L-Glutamyl 5-phosphate. L-Glutamate 5-semialdehyde + Orthophosphate + NADP+ <=> L-Glutamyl 5-phosphate + NADPH + H+ (R03313, EC 1.2.1.41). Catalysed by glutamate-5-semialdehyde dehydrogenase: proA (MMAGJ_76550).
  N-Acetyl-L-glutamate 5-semialdehyde <=> N-Acetyl-L-glutamate 5-phosphate. N-Acetyl-L-glutamate 5-semialdehyde + Orthophosphate + NADP+ <=> N-Acetyl-L-glutamate 5-phosphate + NADPH + H+ (R03443, EC 1.2.1.38). Catalysed by N-acetyl-gamma-glutamyl-phosphate reductase: argC (MMAGJ_69540).
  N-Methylputrescine <=> 1-Methylpyrrolinium. N-Methylputrescine + Oxygen + H+ <=> 1-Methylpyrrolinium + Hydrogen peroxide + Ammonia (R04027, EC 1.4.3.21). Catalysed by primary-amine oxidase: MMAGJ_04180, tynA, MMAGJ_55280, MMAGJ_70470.
  sn-Glycerol 3-phosphate <=> Glycerone phosphate. sn-Glycerol 3-phosphate + NAD+ <=> Glycerone phosphate + NADH + H+ (R00842, EC 1.1.1.94). Catalysed by glycerol-3-phosphate dehydrogenase (NAD(P)+): gpsA2 (MMAGJ_40220), gpsA (MMAGJ_53760).
  sn-Glycerol 3-phosphate <=> Glycerone phosphate. sn-Glycerol 3-phosphate + NADP+ <=> Glycerone phosphate + NADPH + H+ (R00844, EC 1.1.1.94). Catalysed by glycerol-3-phosphate dehydrogenase (NAD(P)+): gpsA2, gpsA.
  sn-Glycerol 3-phosphate <=> Glycerone phosphate. sn-Glycerol 3-phosphate + FAD <=> Glycerone phosphate + FADH2 (R00848, EC 1.1.5.3). Catalysed by glycerol-3-phosphate dehydrogenase: MMAGJ_33850, glpD2 (MMAGJ_46370), glpD1 (MMAGJ_73610).
  sn-Glycerol 3-phosphate <=> 1-Acyl-sn-glycerol 3-phosphate. sn-Glycerol 3-phosphate + Acyl-CoA <=> 1-Acyl-sn-glycerol 3-phosphate + CoA (R00851, EC 2.3.1.15). Catalysed by glycerol-3-phosphate O-acyltransferase: MMAGJ_77570.
  D-Ribulose 5-phosphate <=> D-Xylulose 5-phosphate (R01529, EC 5.1.3.1). Catalysed by ribulose-phosphate 3-epimerase: MMAGJ_36240, rpe_1 (MMAGJ_60790), MMAGJ_66340, rpe_2 (MMAGJ_74010).
  2-Polyprenyl-6-methoxy-1,4-benzoquinone <=> 2-Polyprenyl-3-methyl-6-methoxy-1,4-benzoquinone. 2-Polyprenyl-6-methoxy-1,4-benzoquinone + S-Adenosyl-L-methionine <=> 2-Polyprenyl-3-methyl-6-methoxy-1,4-benzoquinone + S-Adenosyl-L-homocysteine (R08774). Catalysed by demethylmenaquinone methyltransferase / 2-methoxy-6-polyprenyl-1,4-benzoquinol methylase: menG_2.
  D-Fructose 6-phosphate <=> D-Fructose 1,6-bisphosphate. ATP + D-Fructose 6-phosphate <=> ADP + D-Fructose 1,6-bisphosphate (R00756, EC 2.7.1.11). Catalysed by 6-phosphofructokinase 2: MMAGJ_67320; ATP-dependent phosphofructokinase / diphosphate-dependent phosphofructokinase: pfkA_1 (MMAGJ_53450), pfkA_2 (MMAGJ_73910).
  D-Fructose 1,6-bisphosphate <=> Glycerone phosphate + D-Glyceraldehyde 3-phosphate (R01068, EC 4.1.2.13). Catalysed by fructose-bisphosphate aldolase, class I: fbaB (MMAGJ_36270), MMAGJ_65370; fructose-bisphosphate aldolase, class II: fbaA (MMAGJ_13330), MMAGJ_21340, fba (MMAGJ_73990).
  D-Glyceraldehyde 3-phosphate <=> Glycerone phosphate (R01015, EC 5.3.1.1). Catalysed by triosephosphate isomerase (TIM): MMAGJ_25160, tpiA (MMAGJ_61060).
  D-Glyceraldehyde 3-phosphate <=> 3-Phospho-D-glyceroyl phosphate. D-Glyceraldehyde 3-phosphate + Orthophosphate + NAD+ <=> 3-Phospho-D-glyceroyl phosphate + NADH + H+ (R01061, EC 1.2.1.12). Catalysed by glyceraldehyde 3-phosphate dehydrogenase (phosphorylating): gapA_1 (MMAGJ_36670), gapA_2 (MMAGJ_61040).

The pathway described above: Biosynthesis of secondary metabolites - Mycolicibacterium mageritense
KEGG pathway mmat01110
